Propanoate metabolism in Streptococcus pneumoniae 2061376
Subsystem of AGORA2 Streptococcus pneumoniae 2061376, a genome-scale metabolic model of Streptococcus pneumoniae 2061376, version 2.01. It holds 3 reactions and 4 genes.

1. 2-Oxobutanoate formate lyase, EC 2.3.1.54
   2-Oxobutanoate + CoA -> Formate + Propanoyl-CoA  (cytosol)
   Genes: AMCSP01_RS04790 or AMCSP01_RS05725
   MetaNetX MNXR3938

2. Phosphate acetyltransferase, EC 2.3.1.8
   phosphate + Propanoyl-CoA -> CoA + Propanoyl phosphate  (cytosol)
   Genes: AMCSP01_RS08570
   MetaNetX MNXR4501

3. Propionate kinase, EC 2.7.2.1
   ADP + Propanoyl phosphate <-> ATP + Propionate  (cytosol)
   Genes: AMCSP01_RS03570
   MetaNetX MNXR4375